One subsystem of AGORA2 Mycobacterium abscessus 3A 0810 R, a genome-scale metabolic model of Mycobacterium abscessus 3A 0810 R, version 2.01: 7 reactions and 6 genes.
Reactions are grouped by the subsystem they have in other AGORA2 strains.

- Cytidine + H2O + H+ → Ammonium + Uridine in the cytoplasm. Cytidine Deaminase (EC 3.5.4.5), encoded by HJ95_RS07130.
- Deoxycytidine + H2O + H+ → Deoxyuridine + Ammonium in the cytoplasm. Deoxycytidine Deaminase (EC 3.5.4.5), encoded by HJ95_RS07130.
- 5,6-dihydrouracil + H2O → N-carbamoyl-beta-alaninate + H+ in the cytoplasm. Dihydropyrimidinase (5, 6-Dihydrouracil) (EC 3.5.2.2), encoded by HJ95_RS11635.
- 5,6-dihydrothymine + H2O → 3-Ureidoisobutyrate + H+ in the cytoplasm. Dihydropyrimidinase (Dihydrothymine) (EC 3.5.2.2), encoded by HJ95_RS11635.
- dUTP + H2O → dUMP + H+ + Diphosphate in the cytoplasm. DUTP Diphosphatase (EC 3.6.1.-, 3.6.1.23, 3.6.1.9), encoded by HJ95_RS10430.
- phosphate + Thymidine ⇌ 2-Deoxy-D-ribose 1-phosphate + Thymine in the cytoplasm. Thymidine Phosphorylase (EC 2.4.2.2, 2.4.2.4), encoded by HJ95_RS07135.
- H2O + P1,P4-Bis(5-uridyl) tetraphosphate; UppppU ⇌ 2 H+ + UMP + UTP in the cytoplasm. P1,P4-Bis(5-nucleosyl)-tetraphosphate nucleotidohydrolase (EC 3.6.1.17), encoded by HJ95_RS18750 or HJ95_RS12420.

Genes: HJ95_RS07130, HJ95_RS11635, HJ95_RS10430, HJ95_RS07135, HJ95_RS18750, HJ95_RS12420

Subsystem: Pyrimidine catabolism